Streptomycin biosynthesis in Listeria monocytogenes serotype 4a (strain M7)
Subsystem of Path2Models BMID000000142325, a genome-scale metabolic model of Listeria monocytogenes serotype 4a (strain M7). It holds 3 reactions and 3 genes.
The model assigns no subsystems; reactions are grouped by the KEGG pathway of their KEGG reaction, so a group may be only a fragment of its pathway. Arrows are two-way because the pipeline did not curate directions.

1. ATP:D-glucose 6-phosphotransferase (MNXR2720_i), EC 2.7.1.1, 2.7.1.2
   H(+) + beta-D-glucose 6-phosphate(2-) + ADP <-> ATP + D-glucopyranose  (intracellular)
   Genes: LMM7_1424

2. 1D-myo-Inositol 3-phosphate phosphohydrolase (MNXR3546_i), EC 3.1.3.25
   H2O + 1D-myo-inositol 3-phosphate(2-) <-> myo-inositol + phosphate  (intracellular)
   Genes: LMM7_1092

3. alpha-D-Glucose 1-phosphate 1,6-phosphomutase (MNXR53829_i), EC 5.4.2.2, 5.4.2.5
   beta-D-glucose 6-phosphate(2-) <-> alpha-D-glucose 1-phosphate(2-)  (intracellular)
   Genes: LMM7_2517

Genes: LMM7_1424, LMM7_1092, LMM7_2517